Path2Models BMID000000140395: Tetracycline biosynthesis
Organism: Xylanimonas cellulosilytica (strain DSM 15894 / CECT 5975 / LMG 20990 / XIL07)
1 reaction and 2 genes.
The model assigns no subsystems; reactions are grouped by the KEGG pathway of their KEGG reaction, so a group may be only a fragment of its pathway. Arrows are two-way because the pipeline did not curate directions.

- H(+) + malonyl-CoA(5-) + ADP + phosphate ⇌ acetyl-CoA(4-) + ATP + bicarbonate in the intracellular. Acetyl-CoA:carbon-dioxide ligase (ADP-forming) (EC 6.4.1.2), encoded by Xcel_1012 or Xcel_2101. KEGG R00742.

Genes: Xcel_1012, Xcel_2101